De Novo Triacylglycerol Biosynthesis TG(16:0/20:1(11Z)/20:5(5Z,8Z,11Z,14Z,17Z)) (SMP0065342, PW066352)

Organism: Mus musculus
Category: Metabolic
Propagated by homology from PW018747

Summary:
A triglyceride (TG, triacylglycerol, TAG, or triacylglyceride) is an ester derived from glycerol and three fatty acids. Triglycerides are the main constituents of body fat in humans and other animals, as well as vegetable fat. They are also present in the blood to enable the bidirectional transference of adipose fat and blood glucose from the liver, and are a major component of human skin oils (Wikipedia). De novo biosynthesis of triglycerides is also known as the phosphatidic acid pathway, and it is mainly associated with the liver and adipose tissue. All membrane-localized enzymes are coloured dark green in the image. First, dihydroxyacetone phosphate (or glycerone phosphate) from glycolysis is used by the cytosolic enzyme glycerol-3-phosphate dehydrogenase [NAD(+)] to synthesize sn-glycerol 3-phosphate. Second, the mitochondrial outer membrane enzyme glycerol-3-phosphate acyltransferase esterifies an acyl-group to the sn-1 position of sn-glycerol 3-phosphate to form 1-acyl-sn-glycerol 3-phosphate (lysophosphatidic acid or LPA). The next three steps are localized to the endoplasmic reticulum membrane. The enzyme 1-acyl-sn-glycerol-3-phosphate acyltransferase converts LPA into phosphatidic acid (1,2-diacyl-sn-glycerol 3-phosphate) by esterifying an acyl-group to the sn-2 position of the glycerol backbone. Next, magnesium-dependent phosphatidate phosphatase catalyzes the conversion of phosphatidic acid into diacylglycerol. Last, the enzyme diacylglycerol O-acyltransferase synthesizes triacylglycerol from diacylglycerol and a fatty acyl-CoA.

Proteins:
Diacylglycerol O-acyltransferase 1 (Dgat1, Q9Z2A7); Glycerol-3-phosphate acyltransferase 1, mitochondrial (Gpam, Q61586); Phosphatidate phosphatase LPIN1 (Lpin1, Q91ZP3); 1-acyl-sn-glycerol-3-phosphate acyltransferase beta (Agpat2, Q8K3K7); Glycerol-3-phosphate dehydrogenase [NAD(+)], cytoplasmic (Gpd1, P13707)

Metabolites:
Coenzyme A; DG(16:0/20:1(11Z)/0:0); Dihydroxyacetone phosphate; Eicosapentaenoyl-CoA; Glycerol 3-phosphate; Gondoyl-CoA; Hydrogen Ion; LPA(16:0/0:0); NAD; NADH; PA(16:0/20:1(11Z)); Palmityl-CoA; Phosphate; TG(16:0/20:1(11Z)/20:5(5Z,8Z,11Z,14Z,17Z)); Water

Reactions:
1. NADH + Dihydroxyacetone phosphate + Hydrogen Ion => NAD + Glycerol 3-phosphate; enzyme: Glycerol-3-phosphate dehydrogenase [NAD(+)], cytoplasmic (Gpd1)
2. Palmityl-CoA + Glycerol 3-phosphate => Coenzyme A + LPA(16:0/0:0); enzyme: Glycerol-3-phosphate acyltransferase 1, mitochondrial (Gpam)
3. Transport: LPA(16:0/0:0) [Mitochondrial Outer Membrane] => LPA(16:0/0:0) [Endoplasmic Reticulum Membrane]
4. Gondoyl-CoA + LPA(16:0/0:0) => Coenzyme A + PA(16:0/20:1(11Z)); enzyme: 1-acyl-sn-glycerol-3-phosphate acyltransferase beta (Agpat2)
5. Water + PA(16:0/20:1(11Z)) => DG(16:0/20:1(11Z)/0:0) + Phosphate; enzyme: Phosphatidate phosphatase LPIN1 (Lpin1)
6. DG(16:0/20:1(11Z)/0:0) + Eicosapentaenoyl-CoA => Coenzyme A + TG(16:0/20:1(11Z)/20:5(5Z,8Z,11Z,14Z,17Z)); enzyme: Diacylglycerol O-acyltransferase 1 (Dgat1)

Linked pathways:
Glycolysis via Dihydroxyacetone phosphate

References:
PMID 8944226